A KEGG organism pathway
Organism: Pontibacillus sp. ALD_SL1 (Prokaryotes > Bacteria > Bacilli > Pontibacillus)
Genes are placed on KEGG's reference pathway by orthology. The organism may not use every step.
Only part of this genome's gene assignments is listed here.

Reactions:
  UDP-N-acetyl-alpha-D-glucosamine => UDP-2-acetamido-4-dehydro-2,6-dideoxyglucose. UDP-N-acetyl-alpha-D-glucosamine <=> UDP-2-acetamido-4-dehydro-2,6-dideoxyglucose + H2O (R10266, EC 4.2.1.135). Catalysed by UDP-N-acetylglucosamine 4,6-dehydratase: IMZ31_17255.

Name of this pathway: Teichoic acid biosynthesis - Pontibacillus sp. ALD_SL1
KEGG pathway pona00552
Class: Metabolism > Glycan biosynthesis and metabolism
